L-arginine biosynthesis II (acetyl cycle) in Phaeodactylum tricornutum
Subsystem of 16bestgem Phaeodactylum tricornutum, a genome-scale metabolic model of Phaeodactylum tricornutum. It holds 9 reactions and 21 genes.

1. acetylornithine aminotransferase (ACETYLORNTRANSAM-RXN)
   N-acetyl-L-ornithine + 2-oxoglutarate ⇌ L-glutamate + N-acetyl-L-glutamate 5-semialdehyde  (cytosol)
   Genes: (PHATRDRAFT_27726) or (PHATRDRAFT_50577) or (PHATRDRAFT_19427)

2. N-Acetyl-L-glutamate-5-semialdehyde:NADP+ 5-oxidoreductase (N-ACETYLGLUTPREDUCT-RXN)
   N-acetyl-L-glutamate 5-semialdehyde + NADP+ + phosphate ⇌ H+ + N-acetylglutamyl-phosphate + NADPH  (cytosol)
   Genes: (PHATRDRAFT_16599) or (PHATR_36913) or (PHATRDRAFT_10757) or (PHATRDRAFT_19324)

3. ATP:N-acetyl-L-glutamate 5-phosphotransferase (ACETYLGLUTKIN-RXN)
   N-acetyl-L-glutamate + ATP ⇌ N-acetylglutamyl-phosphate + ADP  (cytosol)
   Genes: (PHATR_36913) or (PHATRDRAFT_16599) or (PHATRDRAFT_43249)

4. N2-Acetyl-L-ornithine:L-glutamate N-acetyltransferase (GLUTAMATE-N-ACETYLTRANSFERASE-RXN)
   L-glutamate + N-acetyl-L-ornithine → N-acetyl-L-glutamate + L-ornithine  (cytosol)
   Genes: (PHATRDRAFT_12762) or (PHATRDRAFT_49374) or (PHATRDRAFT_44492 and PHATRDRAFT_10902)

5. Acetyl-CoA:L-glutamate N-acetyltransferase (N-ACETYLTRANSFER-RXN)
   L-glutamate + acetyl-CoA ⇌ N-acetyl-L-glutamate + CoA + H+  (cytosol)
   Genes: (PHATRDRAFT_49374) or (PHATRDRAFT_12762) or (PHATRDRAFT_44492 and PHATRDRAFT_10902) or (PHATRDRAFT_10902) or (PHATR_36913)

6. Carbamoyl-phosphate:L-ornithine carbamoyltransferase (ORNCARBAMTRANSFER-RXN)
   L-ornithine + carbamoyl phosphate ⇌ H+ + L-citrulline + phosphate  (cytosol)
   Genes: PHATRDRAFT_30514

7. L-Citrulline:L-aspartate ligase (AMP-forming) (ARGSUCCINSYN-RXN)
   L-aspartate + L-citrulline + ATP → H+ + L-arginino-succinate + diphosphate + AMP  (cytosol)
   Genes: PHATR_21116

8. N-(L-Argininosuccinate) arginie-lyase (ARGSUCCINLYA-RXN)
   L-arginino-succinate ⇌ L-arginine + fumarate  (cytosol)
   Genes: (PHATRDRAFT_34526) or (PHATRDRAFT_15884)

9. Carbon-dioxide:L-glutamine amido-ligase (ADP-forming, (CARBPSYN-RXN)
   2 ATP + L-glutamine + hydrogencarbonate + H2O → L-glutamate + carbamoyl phosphate + 2 ADP + phosphate + 2 H+  (cytosol)
   Genes: (PHATRDRAFT_42625) or (PHATRDRAFT_39528) or (PHATRDRAFT_24195) or (PHATRDRAFT_45673) or (PHATRDRAFT_25183)